Pathway: Carbon fixation in photosynthetic organisms - Mesorhizobium sp. Pch-S
KEGG pathway mesp00710
Organism: Mesorhizobium sp. Pch-S (Prokaryotes > Bacteria > Alphaproteobacteria > Mesorhizobium)
Genes are placed on KEGG's reference pathway by orthology. The organism may not use every step.
Class: Metabolism > Energy metabolism

## CAM (Crassulacean acid metabolism), dark (module M00168, complete in this genome)
Step 1: Phosphoenolpyruvate + CO2 => Oxaloacetate. Orthophosphate + Oxaloacetate <=> H2O + Phosphoenolpyruvate + CO2 (R00345, EC 4.1.1.31). Catalysed by phosphoenolpyruvate carboxylase: C1M53_18830.
Step 2: Oxaloacetate => (S)-Malate. (S)-Malate + NAD+ <=> Oxaloacetate + NADH + H+ (R00342, EC 1.1.1.37). Catalysed by malate dehydrogenase: mdh (C1M53_12010).

## CAM (Crassulacean acid metabolism), light (module M00169, complete in this genome)
Step 1: (S)-Malate <=> Pyruvate + CO2. (S)-Malate + NADP+ <=> Pyruvate + CO2 + NADPH + H+ (R00216, EC 1.1.1.40). Catalysed by malate dehydrogenase (oxaloacetate-decarboxylating)(NADP+): C1M53_11455, C1M53_28480.
Step 2: Pyruvate => Phosphoenolpyruvate. ATP + Pyruvate + Orthophosphate <=> AMP + Phosphoenolpyruvate + Diphosphate (R00206, EC 2.7.9.1). Catalysed by pyruvate, orthophosphate dikinase: C1M53_01300.

## Reductive pentose phosphate cycle (Calvin cycle) (module M00165, partly present)
Step 1: CO2 + D-Ribulose 1,5-bisphosphate => 3-Phospho-D-glycerate. Reaction R00024. No gene is listed for this step.
Step 2: 3-Phospho-D-glycerate => 3-Phospho-D-glyceroyl phosphate. ATP + 3-Phospho-D-glycerate <=> ADP + 3-Phospho-D-glyceroyl phosphate (R01512, EC 2.7.2.3). Catalysed by phosphoglycerate kinase: pgk (C1M53_14605).
Step 3: 3-Phospho-D-glyceroyl phosphate => D-Glyceraldehyde 3-phosphate. D-Glyceraldehyde 3-phosphate + Orthophosphate + NAD+ <=> 3-Phospho-D-glyceroyl phosphate + NADH + H+ (R01061, EC 1.2.1.12). Catalysed by glyceraldehyde 3-phosphate dehydrogenase (phosphorylating): gap (C1M53_14615).
Step 4: D-Glyceraldehyde 3-phosphate <=> Glycerone phosphate (R01015, EC 5.3.1.1). Catalysed by triosephosphate isomerase (TIM): C1M53_27110.
Step 5: D-Glyceraldehyde 3-phosphate + Glycerone phosphate => D-Fructose 1,6-bisphosphate. D-Fructose 1,6-bisphosphate <=> Glycerone phosphate + D-Glyceraldehyde 3-phosphate (R01068, EC 4.1.2.13). Catalysed by fructose-bisphosphate aldolase, class I: C1M53_14595.
Step 6: D-Fructose 1,6-bisphosphate => D-Fructose 6-phosphate. Reaction R00762. No gene is listed for this step.
Step 7: D-Fructose 6-phosphate + D-Glyceraldehyde 3-phosphate <=> D-Erythrose 4-phosphate + D-Xylulose 5-phosphate (R01067, EC 2.2.1.1). Catalysed by transketolase: tkt (C1M53_14620).
Step 8: D-Erythrose 4-phosphate + Glycerone phosphate => Sedoheptulose 1,7-bisphosphate. Sedoheptulose 1,7-bisphosphate <=> Glycerone phosphate + D-Erythrose 4-phosphate (R01829, EC 4.1.2.13). Catalysed by fructose-bisphosphate aldolase, class I: C1M53_14595.
Step 9: From the product of step 7: D-Erythrose 4-phosphate + D-Fructose 6-phosphate => Sedoheptulose 7-phosphate + D-Glyceraldehyde 3-phosphate. Sedoheptulose 7-phosphate + D-Glyceraldehyde 3-phosphate <=> D-Erythrose 4-phosphate + D-Fructose 6-phosphate (R08575, EC 2.2.1.2). Catalysed by transaldolase: fsa (C1M53_07670), fsa (C1M53_12735).
Step 10: From the product of step 8: Sedoheptulose 1,7-bisphosphate => Sedoheptulose 7-phosphate. Reaction R01845. No gene is listed for this step.
Step 11: Sedoheptulose 7-phosphate + D-Glyceraldehyde 3-phosphate <=> D-Ribose 5-phosphate + D-Xylulose 5-phosphate (R01641, EC 2.2.1.1). Catalysed by transketolase: tkt.
Step 12: D-Ribose 5-phosphate <=> D-Ribulose 5-phosphate (R01056, EC 5.3.1.6). Catalysed by ribose 5-phosphate isomerase A: C1M53_28570.
Step 13: From the product of step 11: D-Xylulose 5-phosphate => D-Ribulose 5-phosphate. D-Ribulose 5-phosphate <=> D-Xylulose 5-phosphate (R01529, EC 5.1.3.1). Catalysed by ribulose-phosphate 3-epimerase: C1M53_10675.
Step 14: D-Ribulose 5-phosphate => D-Ribulose 1,5-bisphosphate. Reaction R01523. No gene is listed for this step.

## Further reactions
- Oxaloacetate => Phosphoenolpyruvate. ATP + Oxaloacetate <=> ADP + Phosphoenolpyruvate + CO2 (R00341, EC 4.1.1.49). Catalysed by phosphoenolpyruvate carboxykinase (ATP): C1M53_10035.

## Compounds on the reference map, across all species
H2O; CO2; Pyruvate; Oxaloacetate; L-Alanine; L-Aspartate; Phosphoenolpyruvate; D-Fructose 6-phosphate; Glycerone phosphate; D-Ribose 5-phosphate; D-Glyceraldehyde 3-phosphate; (S)-Malate; 3-Phospho-D-glycerate; D-Ribulose 5-phosphate; D-Xylulose 5-phosphate; 3-Phospho-D-glyceroyl phosphate; D-Erythrose 4-phosphate; D-Fructose 1,6-bisphosphate; Sedoheptulose 1,7-bisphosphate; D-Ribulose 1,5-bisphosphate; Sedoheptulose 7-phosphate

## Modules complete in this genome
- CAM (Crassulacean acid metabolism), dark (M00168)
- CAM (Crassulacean acid metabolism), light (M00169)

## Related pathways
- Glycolysis / Gluconeogenesis; Phenylalanine, tyrosine and tryptophan biosynthesis; Glyoxylate and dicarboxylate metabolism; Other carbon fixation pathways
